One subsystem of KBase model GCF_000020525.1, a genome-scale metabolic model of Chloroherpeton thalassium ATCC 35110: 8 reactions and 11 genes.
The model file names no subsystems; reactions are grouped by the subsystem or pathway that their identifiers have in BiGG, VMH, KEGG or MetaCyc, so a group may be only a fragment of its pathway.

- ATP + D-Ribose ⇌ ADP + H+ + ribose-5-phosphate in the cytosol. ATP:D-ribose 5-phosphotransferase (EC 2.7.1.15), encoded by CTHA_RS02295.
- ribose-5-phosphate ⇌ D-Ribulose5-phosphate in the cytosol. D-ribose-5-phosphate aldose-ketose-isomerase (EC 5.3.1.6), encoded by CTHA_RS14495 and CTHA_RS13550.
- D-Ribulose5-phosphate ⇌ D-Xylulose5-phosphate in the cytosol. D-Ribulose-5-phosphate 3-epimerase (EC 5.1.3.1), encoded by CTHA_RS04190.
- Glyceraldehyde3-phosphate + Sedoheptulose7-phosphate ⇌ ribose-5-phosphate + D-Xylulose5-phosphate in the cytosol. Sedoheptulose-7-phosphate:D-glyceraldehyde-3-phosphate glycolaldehyde transferase (EC 2.2.1.1), encoded by (CTHA_RS06025 and CTHA_RS10940) or (CTHA_RS10935 and CTHA_RS06295).
- ATP + ribose-5-phosphate ⇌ AMP + H+ + PRPP in the cytosol. ATP:D-ribose-5-phosphate diphosphotransferase (EC 2.7.6.1), encoded by CTHA_RS11890.
- deoxyribose-5-phosphate ⇌ Acetaldehyde + Glyceraldehyde3-phosphate in the cytosol. 2-deoxy-D-ribose-5-phosphate acetaldehyde-lyase (D-glyceraldehyde-3-phosphate-forming) (EC 4.1.2.4), encoded by CTHA_RS06440.
- Glyceraldehyde3-phosphate + Sedoheptulose7-phosphate ⇌ D-fructose-6-phosphate + D-Erythrose4-phosphate in the cytosol. sedoheptulose-7-phosphate:D-glyceraldehyde-3-phosphate glyceronetransferase (EC 2.2.1.2), encoded by CTHA_RS07400.
- ADP + H+ + deoxyribose-5-phosphate ⇌ ATP + Thyminose in the cytosol. Deoxyribokinase (EC 2.7.1.15), encoded by CTHA_RS02295.

Genes: CTHA_RS14495, CTHA_RS13550, CTHA_RS02295, CTHA_RS04190, CTHA_RS07400, CTHA_RS06440, CTHA_RS11890, CTHA_RS06025, CTHA_RS10940, CTHA_RS10935, CTHA_RS06295

Subsystem: Pentose phosphate pathway